Glycine, serine and threonine metabolism in Streptococcus pneumoniae (strain Hungary19A-6)
Subsystem of Path2Models BMID000000140429, a genome-scale metabolic model of Streptococcus pneumoniae (strain Hungary19A-6). It holds 17 reactions and 33 genes.
The model assigns no subsystems; reactions are grouped by the KEGG pathway of their KEGG reaction, so a group may be only a fragment of its pathway. Arrows are two-way because the pipeline did not curate directions.

1. 2-Phospho-D-glycerate 2,3-phosphomutase (MNXR4195_i), EC 5.4.2.1, 5.4.2.4
   3-phospho-D-glycerate <=> 2-phospho-D-glycerate  (intracellular)
   Genes: SPH_0353 or SPH_1085 or SPH_1765 or MetaCyc_GHY0_121_MONOMER or MetaCyc_GHY0_350_MONOMER or MetaCyc_GHY0_1066_MONOMER or MetaCyc_GHY0_1734_MONOMER

2. ATP:(R)-glycerate 3-phosphotransferase (MNXR2756_i), EC 2.7.1.31
   H(+) + 3-phospho-D-glycerate + ADP <=> D-glycerate + ATP  (intracellular)
   Genes: SPH_1221 or MetaCyc_GHY0_1197_MONOMER

3. ATP:L-aspartate 4-phosphotransferase (MNXR861_i), EC 2.7.2.4
   ATP + L-aspartate(1-) <=> 4-phosphonato-L-aspartic acid(2-) + ADP  (intracellular)
   Genes: SPH_0521 or MetaCyc_GHY0_512_MONOMER

4. L-Aspartate-4-semialdehyde:NADP+ oxidoreductase (phosphorylating) (MNXR832_i), EC 1.2.1.11
   H(+) + 4-phosphonato-L-aspartic acid(2-) + NADPH <=> L-aspartate 4-semialdehyde + NADP(+) + phosphate  (intracellular)
   Genes: SPH_1117 or MetaCyc_GHY0_1098_MONOMER

5. L-Homoserine:NAD+ oxidoreductase (MNXR3044_i), EC 1.1.1.3
   H(+) + NADH(2-) + L-aspartate 4-semialdehyde <=> L-homoserine zwitterion + NAD(+)  (intracellular)
   Genes: SPH_1493

6. ATP:L-homoserine O-phosphotransferase (MNXR3047_i), EC 2.7.1.39
   H(+) + O-phosphonato-L-homoserine(2-) + ADP <=> ATP + L-homoserine zwitterion  (intracellular)
   Genes: SPH_1492 or MetaCyc_GHY0_1464_MONOMER

7. L-homoserine:NADP+ oxidoreductase (MNXR3045_i), EC 1.1.1.3
   H(+) + L-aspartate 4-semialdehyde + NADPH <=> L-homoserine zwitterion + NADP(+)  (intracellular)
   Genes: SPH_1493 or MetaCyc_GHY0_1465_MONOMER

8. L-threonine:NAD+ oxidoreductase (MNXR5057_i), EC 1.1.1.103
   2 H(+) + NADH(2-) + L-2-amino-3-oxobutanoate <=> L-threonine zwitterion + NAD(+)  (intracellular)
   Genes: MetaCyc_GHY0_394_MONOMER

9. L-threonine ammonia-lyase (2-oxobutanoate-forming) (MNXR5058_i), EC 4.3.1.19
   NH4(+) + 2-oxobutanoate <=> L-threonine zwitterion  (intracellular)
   Genes: SPH_0556 or MetaCyc_GHY0_546_MONOMER

10. O-phospho-L-homoserine phosphate-lyase (adding water;L-threonine-forming) (MNXR5064_i), EC 4.2.3.1, 4.2.99.2
   O-phosphonato-L-homoserine(2-) + H2O <=> L-threonine zwitterion + phosphate  (intracellular)
   Genes: SPH_2222 or MetaCyc_GHY0_2186_MONOMER

11. L-serine ammonia-lyase (MNXR4812_i), EC 4.2.1.13, 4.3.1.15, 4.3.1.17, 4.3.1.19
   NH4(+) + pyruvate <=> L-serine  (intracellular)
   Genes: SPH_0205 or SPH_0206 or SPH_0556 or MetaCyc_GHY0_202_MONOMER or MetaCyc_GHY0_203_MONOMER

12. 5,10-Methylenetetrahydrofolate:glycine hydroxymethyltransferase (MNXR2619_i), EC 2.1.2.1
   (6R)-5,10-methylenetetrahydrofolate + H2O + glycine <=> L-serine + (6S)-5,6,7,8-tetrahydrofolate  (intracellular)
   Genes: SPH_1127 or MetaCyc_GHY0_1108_MONOMER

13. L-serine hydro-lyase [adding 1-C-(indol-3-yl)glycerol 3-phosphate; L-tryptophan and glyceraldehyde-3-phosphate-forming] (MNXR5139_i), EC 4.2.1.20
   H2O + D-glyceraldehyde 3-phosphate + L-tryptophan zwitterion <=> L-serine + (1S,2R)-1-C-(indol-3-yl)glycerol 3-phosphate(2-)  (intracellular)
   Genes: SPH_1932 or SPH_1934 or MetaCyc_GHY0_1900_MONOMER or MetaCyc_GHY0_1901_MONOMER

14. L-Serine:glyoxylate aminotransferase (MNXR5465_i), EC 2.6.1.45
   L-serine + glyoxylate <=> glycine + 3-hydroxypyruvate  (intracellular)
   Genes: SPH_1127

15. S-aminomethyldihydrolipoylprotein:(6S)-tetrahydrofolate aminomethyltransferase (ammonia-forming) (MNXR55550_i), EC 2.1.2.10
   NH4(+) + dihydrolipoylprotein + (6R)-5,10-methylenetetrahydrofolate <=> (6S)-5,6,7,8-tetrahydrofolate + S(8)-aminomethyldihydrolipoylprotein  (intracellular)
   Genes: SPH_1127

16. Trimethylaminoacetate:L-homosysteine S-methyltransferase (MNXR949_i), EC 2.1.1.5
   homocysteine zwitterion + betaine <=> N,N-dimethylglycine zwitterion + L-methionine zwitterion  (intracellular)
   Genes: SPH_0684

17. aminoacetone:oxygen oxidoreductase(deaminating) (MNXR314_i), EC 1.4.3.21, 1.4.3.4
   NH4(+) + hydrogen peroxide + methylglyoxal <=> ammonioacetone + H2O + dioxygen  (intracellular)